muropeptide degradation in an organism or community that the file does not name
Subsystem of IAI1 (AuReMe/MeneVal), a genome-scale metabolic model of an organism or community that the file does not name. It holds 3 reactions and 3 genes.

- L-alanyl-γ-D-glutamyl-meso-2,6-diaminopimeloyl-D-alanine + H2O -> L-alanyl-γ-D-glutamyl-meso-diaminopimelate + D-alanine in the cytosol. L,D-carboxypeptidase A, encoded by ECIAI1_1210.
- L-alanyl-D-glutamate <-> L-alanyl-L-glutamate in the cytosol. L-Ala-D/L-Glu epimerase, encoded by ECIAI1_1350.
- L-alanyl-L-glutamate + H2O -> L-alanine + L-glutamate in the cytosol. aminoacyl-histidine dipeptidase (peptidase D), encoded by ECIAI1_0276.

Genes: ECIAI1_1210, ECIAI1_1350, ECIAI1_0276